# Peptidoglycan biosynthesis - Mesorhizobium sp. WSM4904
KEGG pathway mews00550
Organism: Mesorhizobium sp. WSM4904 (Prokaryotes > Bacteria > Alphaproteobacteria > Mesorhizobium)
Derived from the reference map by orthology, which does not show that the pathway is active here.
Only part of this genome's gene assignments is listed here.
Class: Metabolism > Glycan biosynthesis and metabolism

Peptidoglycan is a macromolecule made of long aminosugar strands cross-linked by short peptides. It forms the cell wall in bacteria surrounding the cytoplasmic membrane. The glycan strands are typically comprised of repeating N-acetylglucosamine (GlcNAc) and N-acetylmuramic acid (MurNAc) disaccharides. Each MurNAc is linked to a peptide of three to five amino acid residues. Disaccharide subunits are first assembled on the cytoplasmic side of the bacterial membrane on a polyisoprenoid anchor (lipid I and II). Polymerization of disaccharide subunits by transglycosylases and cross-linking of glycan strands by transpeptidases occur on the other side of the membrane. Bacterial cell wall biosynthesis inhibitors form a major class of antibiotics.

Reactions:
UDP-N-acetyl-alpha-D-glucosamine => UDP-N-acetyl-3-(1-carboxyvinyl)-D-glucosamine. Phosphoenolpyruvate + UDP-N-acetyl-alpha-D-glucosamine <=> UDP-N-acetyl-3-(1-carboxyvinyl)-D-glucosamine + Orthophosphate (R00660, EC 2.5.1.7). Catalysed by UDP-N-acetylglucosamine 1-carboxyvinyltransferase: murA (QAZ47_31025).
UDP-N-acetyl-3-(1-carboxyvinyl)-D-glucosamine => UDP-N-acetylmuramate. UDP-N-acetylmuramate + NAD+ <=> UDP-N-acetyl-3-(1-carboxyvinyl)-D-glucosamine + NADH + H+ (R03191, EC 1.3.1.98). Catalysed by UDP-N-acetylmuramate dehydrogenase: murB (QAZ47_16480).
UDP-N-acetylmuramate => UDP-N-acetylmuramoyl-L-alanine. ATP + UDP-N-acetylmuramate + L-Alanine <=> ADP + Orthophosphate + UDP-N-acetylmuramoyl-L-alanine (R03193, EC 6.3.2.8). Catalysed by UDP-N-acetylmuramate--alanine ligase: murC (QAZ47_16475).
UDP-N-acetylmuramoyl-L-alanine => UDP-N-acetylmuramoyl-L-alanyl-D-glutamate. ATP + UDP-N-acetylmuramoyl-L-alanine + D-Glutamate <=> ADP + Orthophosphate + UDP-N-acetylmuramoyl-L-alanyl-D-glutamate (R02783, EC 6.3.2.9). Catalysed by UDP-N-acetylmuramoylalanine--D-glutamate ligase: murD (QAZ47_16460).
UDP-N-acetylmuramoyl-L-alanyl-gamma-D-glutamyl-L-lysine + D-Alanyl-D-alanine => UDPMurNAc(oyl-L-Ala-D-gamma-Glu-L-Lys-D-Ala-D-Ala). ATP + UDP-N-acetylmuramoyl-L-alanyl-gamma-D-glutamyl-L-lysine + D-Alanyl-D-alanine <=> ADP + Orthophosphate + UDPMurNAc(oyl-L-Ala-D-gamma-Glu-L-Lys-D-Ala-D-Ala) (R04573, EC 6.3.2.10). Catalysed by UDP-N-acetylmuramoyl-tripeptide--D-alanyl-D-alanine ligase: QAZ47_24970.
UDPMurNAc(oyl-L-Ala-D-gamma-Glu-L-Lys-D-Ala-D-Ala) + di-trans,poly-cis-Undecaprenyl phosphate => MurAc(oyl-L-Ala-D-gamma-Glu-L-Lys-D-Ala-D-Ala)-diphospho-undecaprenol. UDPMurNAc(oyl-L-Ala-D-gamma-Glu-L-Lys-D-Ala-D-Ala) + di-trans,poly-cis-Undecaprenyl phosphate <=> UMP + MurAc(oyl-L-Ala-D-gamma-Glu-L-Lys-D-Ala-D-Ala)-diphospho-undecaprenol (R05629, EC 2.7.8.13). Catalysed by phospho-N-acetylmuramoyl-pentapeptide-transferase: mraY (QAZ47_16455).
MurAc(oyl-L-Ala-D-gamma-Glu-L-Lys-D-Ala-D-Ala)-diphospho-undecaprenol => Undecaprenyl-diphospho-N-acetylmuramoyl-(N-acetylglucosamine)-L-alanyl-gamma-D-glutamyl-L-lysyl-D-alanyl-D-alanine. MurAc(oyl-L-Ala-D-gamma-Glu-L-Lys-D-Ala-D-Ala)-diphospho-undecaprenol + UDP-N-acetyl-alpha-D-glucosamine <=> Undecaprenyl-diphospho-N-acetylmuramoyl-(N-acetylglucosamine)-L-alanyl-gamma-D-glutamyl-L-lysyl-D-alanyl-D-alanine + UDP (R05662, EC 2.4.1.227). Catalysed by UDP-N-acetylglucosamine--N-acetylmuramyl-(pentapeptide) pyrophosphoryl-undecaprenol N-acetylglucosamine transferase: murG (QAZ47_16470).
UDP-N-acetylmuramoyl-L-alanyl-gamma-D-glutamyl-meso-2,6-diaminopimelate + D-Alanyl-D-alanine => UDP-N-acetylmuramoyl-L-alanyl-D-glutamyl-6-carboxy-L-lysyl-D-alanyl-D-alanine. ATP + UDP-N-acetylmuramoyl-L-alanyl-gamma-D-glutamyl-meso-2,6-diaminopimelate + D-Alanyl-D-alanine <=> ADP + Orthophosphate + UDP-N-acetylmuramoyl-L-alanyl-D-glutamyl-6-carboxy-L-lysyl-D-alanyl-D-alanine (R04617, EC 6.3.2.10). Catalysed by UDP-N-acetylmuramoyl-tripeptide--D-alanyl-D-alanine ligase: QAZ47_24970.
UDP-N-acetylmuramoyl-L-alanyl-D-glutamyl-6-carboxy-L-lysyl-D-alanyl-D-alanine + di-trans,poly-cis-Undecaprenyl phosphate => Undecaprenyl-diphospho-N-acetylmuramoyl-L-alanyl-D-glutamyl-meso-2,6-diaminopimeloyl-D-alanyl-D-alanine. UDP-N-acetylmuramoyl-L-alanyl-D-glutamyl-6-carboxy-L-lysyl-D-alanyl-D-alanine + di-trans,poly-cis-Undecaprenyl phosphate <=> UMP + Undecaprenyl-diphospho-N-acetylmuramoyl-L-alanyl-D-glutamyl-meso-2,6-diaminopimeloyl-D-alanyl-D-alanine (R05630, EC 2.7.8.13). Catalysed by phospho-N-acetylmuramoyl-pentapeptide-transferase: mraY.
Undecaprenyl-diphospho-N-acetylmuramoyl-L-alanyl-D-glutamyl-meso-2,6-diaminopimeloyl-D-alanyl-D-alanine => Undecaprenyl-diphospho-N-acetylmuramoyl-(N-acetylglucosamine)-L-alanyl-D-glutamyl-meso-2,6-diaminopimeloyl-D-alanyl-D-alanine. Undecaprenyl-diphospho-N-acetylmuramoyl-L-alanyl-D-glutamyl-meso-2,6-diaminopimeloyl-D-alanyl-D-alanine + UDP-N-acetyl-alpha-D-glucosamine <=> Undecaprenyl-diphospho-N-acetylmuramoyl-(N-acetylglucosamine)-L-alanyl-D-glutamyl-meso-2,6-diaminopimeloyl-D-alanyl-D-alanine + UDP (R05032, EC 2.4.1.227). Catalysed by UDP-N-acetylglucosamine--N-acetylmuramyl-(pentapeptide) pyrophosphoryl-undecaprenol N-acetylglucosamine transferase: murG.
UDP-N-acetyl-3-(1-carboxyvinyl)-D-glucosamine => UDP-N-acetylmuramate. UDP-N-acetylmuramate + NADP+ <=> UDP-N-acetyl-3-(1-carboxyvinyl)-D-glucosamine + NADPH + H+ (R03192, EC 1.3.1.98). Catalysed by UDP-N-acetylmuramate dehydrogenase: murB.
trans,trans-Farnesyl diphosphate => di-trans,poly-cis-Undecaprenyl diphosphate. trans,trans-Farnesyl diphosphate + 8 Isopentenyl diphosphate <=> di-trans,poly-cis-Undecaprenyl diphosphate + 8 Diphosphate (R06447, EC 2.5.1.31). Catalysed by undecaprenyl diphosphate synthase: QAZ47_20460.
di-trans,poly-cis-Undecaprenyl diphosphate => di-trans,poly-cis-Undecaprenyl phosphate. di-trans,poly-cis-Undecaprenyl diphosphate + H2O <=> di-trans,poly-cis-Undecaprenyl phosphate + Orthophosphate (R05627, EC 3.6.1.27). Catalysed by undecaprenyl-diphosphatase: QAZ47_03875.

Other genes on the map:
ftsW (QAZ47_16465): peptidoglycan glycosyltransferase [K03588; EC 2.4.99.28]
pbpC (QAZ47_16075): penicillin-binding protein 1C [K05367; EC 2.4.99.28]
QAZ47_21420: D-alanyl-D-alanine carboxypeptidase [K07258; EC 3.4.16.4]
